A KEGG organism pathway
Organism: Phaenicophaeus curvirostris (chestnut-breasted malkoha) (Eukaryotes > Animals > Birds > other Neoaves)
Genes are placed on KEGG's reference pathway by orthology. The organism may not use every step.
Only part of this genome's gene assignments is listed here.

[Reaction sequence 1]
1) beta-D-Glucose 6-phosphate <=> D-Glucono-1,5-lactone 6-phosphate. beta-D-Glucose 6-phosphate + NADP+ <=> D-Glucono-1,5-lactone 6-phosphate + NADPH + H+ (R02736, EC 1.1.1.363, 1.1.1.49). Catalysed by hexose-6-phosphate dehydrogenase: H6PD (138729998).
2) D-Glucono-1,5-lactone 6-phosphate <=> 6-Phospho-D-gluconate. D-Glucono-1,5-lactone 6-phosphate + H2O <=> 6-Phospho-D-gluconate (R02035, EC 3.1.1.31). Catalysed by hexose-6-phosphate dehydrogenase: H6PD.
3) 6-Phospho-D-gluconate <=> D-Ribulose 5-phosphate. 6-Phospho-D-gluconate + NADP+ <=> D-Ribulose 5-phosphate + CO2 + NADPH + H+ (R01528, EC 1.1.1.44). Catalysed by 6-phosphogluconate dehydrogenase: PGD (138730006). Alternatively: 6-Phospho-D-gluconate + NAD+ <=> D-Ribulose 5-phosphate + CO2 + NADH + H+ (R10221, EC 1.1.1.343). Catalysed by 6-phosphogluconate dehydrogenase: PGD.

[Further reactions]
* Acetyl-CoA <=> Malonyl-CoA. ATP + Acetyl-CoA + HCO3- <=> ADP + Orthophosphate + Malonyl-CoA (R00742, EC 6.4.1.2). Catalysed by acetyl-CoA carboxylase / biotin carboxylase 2: ACACB (138728129).
* 3-Hydroxypropionyl-CoA <=> Propenoyl-CoA. 3-Hydroxypropionyl-CoA <=> Propenoyl-CoA + H2O (R03045, EC 4.2.1.17). Catalysed by enoyl-CoA hydratase: ECHS1 (138724020); enoyl-CoA hydratase / 3-hydroxyacyl-CoA dehydrogenase / 3,2-trans-enoyl-CoA isomerase: EHHADH (138724783); enoyl-CoA hydratase / long-chain 3-hydroxyacyl-CoA dehydrogenase: HADHA (138717231).
* Propanoyl-CoA <=> (S)-Methylmalonyl-CoA. ATP + Propanoyl-CoA + HCO3- <=> ADP + Orthophosphate + (S)-Methylmalonyl-CoA (R01859, EC 6.4.1.3). Catalysed by propionyl-CoA carboxylase alpha subunit: PCCA (138732360); propionyl-CoA carboxylase beta subunit: PCCB (138724723).
* (R)-Methylmalonyl-CoA <=> Succinyl-CoA (R00833, EC 5.4.99.2). Catalysed by methylmalonyl-CoA mutase: MMUT (138717300).
* Succinate <=> Fumarate. Quinone + Succinate <=> Hydroquinone + Fumarate (R02164, EC 1.3.5.1). Catalysed by succinate dehydrogenase (ubiquinone) cytochrome b560 subunit: SDHC (138732312).
* Fumarate <=> (S)-Malate. (S)-Malate <=> Fumarate + H2O (R01082, EC 4.2.1.2). Catalysed by fumarate hydratase, class II: FH (138718796).
* Crotonoyl-CoA <=> (S)-3-Hydroxybutanoyl-CoA. (S)-3-Hydroxybutanoyl-CoA <=> Crotonoyl-CoA + H2O (R03026, EC 4.2.1.17). Catalysed by enoyl-CoA hydratase: ECHS1; enoyl-CoA hydratase / 3-hydroxyacyl-CoA dehydrogenase / 3,2-trans-enoyl-CoA isomerase: EHHADH; enoyl-CoA hydratase / long-chain 3-hydroxyacyl-CoA dehydrogenase: HADHA.
* (S)-3-Hydroxybutanoyl-CoA <=> Acetoacetyl-CoA. (S)-3-Hydroxybutanoyl-CoA + NAD+ <=> Acetoacetyl-CoA + NADH + H+ (R01975, EC 1.1.1.35). Catalysed by 3-hydroxyacyl-CoA dehydrogenase: HADH (138719939); enoyl-CoA hydratase / 3-hydroxyacyl-CoA dehydrogenase / 3,2-trans-enoyl-CoA isomerase: EHHADH.
* Oxaloacetate <=> (S)-Malate. (S)-Malate + NAD+ <=> Oxaloacetate + NADH + H+ (R00342, EC 1.1.1.37). Catalysed by malate dehydrogenase: MDH1 (138718421); malate dehydrogenase: MDH2 (138729526).
* 2-Oxoglutarate <=> Isocitrate. Isocitrate + NADP+ <=> 2-Oxoglutarate + CO2 + NADPH + H+ (R00267, EC 1.1.1.42). Catalysed by isocitrate dehydrogenase: IDH1 (138722613), IDH2 (138725582).
* Isocitrate <=> cis-Aconitate. Isocitrate <=> cis-Aconitate + H2O (R01900, EC 4.2.1.3). Catalysed by aconitate hydratase: ACO2 (138719435), ACO1 (138733017).
* cis-Aconitate <=> Citrate. Citrate <=> cis-Aconitate + H2O (R01325, EC 4.2.1.3). Catalysed by aconitate hydratase: ACO2, ACO1.
* Citrate <=> Acetyl-CoA. ATP + Citrate + CoA <=> ADP + Orthophosphate + Acetyl-CoA + Oxaloacetate (R00352, EC 2.3.3.8). Catalysed by ATP citrate (pro-S)-lyase: ACLY (138731181).
* Isocitrate <=> Oxalosuccinate. Isocitrate + NADP+ <=> Oxalosuccinate + NADPH + H+ (R01899, EC 1.1.1.42). Catalysed by isocitrate dehydrogenase: IDH1, IDH2.
* Oxalosuccinate <=> 2-Oxoglutarate. Oxalosuccinate <=> 2-Oxoglutarate + CO2 (R00268, EC 1.1.1.42). Catalysed by isocitrate dehydrogenase: IDH1, IDH2.
* 2-Oxoglutarate <=> L-Glutamate. L-Glutamate + NADP+ + H2O <=> 2-Oxoglutarate + Ammonia + NADPH + H+ (R00248, EC 1.4.1.3). Catalysed by glutamate dehydrogenase (NAD(P)+): GLUD1 (138724315).
* 3-Phospho-D-glycerate <=> 3-Phospho-D-glyceroyl phosphate. ATP + 3-Phospho-D-glycerate <=> ADP + 3-Phospho-D-glyceroyl phosphate (R01512, EC 2.7.2.3). Catalysed by phosphoglycerate kinase: PGK1 (138726270).
* 3-Phospho-D-glyceroyl phosphate <=> D-Glyceraldehyde 3-phosphate. D-Glyceraldehyde 3-phosphate + Orthophosphate + NAD+ <=> 3-Phospho-D-glyceroyl phosphate + NADH + H+ (R01061, EC 1.2.1.12). Catalysed by glyceraldehyde 3-phosphate dehydrogenase (phosphorylating): GAPDH (138725086).
* D-Glyceraldehyde 3-phosphate <=> Glycerone phosphate (R01015, EC 5.3.1.1). Catalysed by triosephosphate isomerase (TIM): TPI1 (138725050).
* D-Glyceraldehyde 3-phosphate + Glycerone phosphate <=> D-Fructose 1,6-bisphosphate. D-Fructose 1,6-bisphosphate <=> Glycerone phosphate + D-Glyceraldehyde 3-phosphate (R01068, EC 4.1.2.13). Catalysed by fructose-bisphosphate aldolase, class I: ALDOC (138729560), ALDOB (138733383), ALDOA (138734464).
* D-Erythrose 4-phosphate + Glycerone phosphate <=> Sedoheptulose 1,7-bisphosphate. Sedoheptulose 1,7-bisphosphate <=> Glycerone phosphate + D-Erythrose 4-phosphate (R01829, EC 4.1.2.13). Catalysed by fructose-bisphosphate aldolase, class I: ALDOC, ALDOB, ALDOA.
* D-Ribose 5-phosphate <=> D-Ribulose 5-phosphate (R01056, EC 5.3.1.6). Catalysed by ribose 5-phosphate isomerase A: RPIA (138720359).
* L-2-Aminoadipate <=> 2-Oxoadipate. L-2-Aminoadipate + 2-Oxoglutarate <=> 2-Oxoadipate + L-Glutamate (R01939, EC 2.6.1.39). Catalysed by kynurenine/2-aminoadipate aminotransferase: AADAT (138720058).
* L-Serine <=> Hydroxypyruvate. L-Serine + Glyoxylate <=> Hydroxypyruvate + Glycine (R00588, EC 2.6.1.45). Catalysed by alanine-glyoxylate transaminase / serine-glyoxylate transaminase / serine-pyruvate transaminase: AGXT (138724544).
* Hydroxypyruvate <=> D-Glycerate. D-Glycerate + NAD+ <=> Hydroxypyruvate + NADH + H+ (R01388, EC 1.1.1.81). Catalysed by glyoxylate/hydroxypyruvate reductase: GRHPR (138733652).
* D-Glycerate <=> 2-Phospho-D-glycerate. D-Glycerate + ATP <=> 2-Phospho-D-glycerate + ADP (R08572, EC 2.7.1.165). Catalysed by glycerate 2-kinase: GLYCTK (138725334).
* 5-Carboxy-2-pentenoyl-CoA <=> (3S)-3-Hydroxyadipyl-CoA. 5-Carboxy-2-pentenoyl-CoA + H2O <=> (3S)-3-Hydroxyadipyl-CoA (R06942, EC 4.2.1.17). Catalysed by enoyl-CoA hydratase: ECHS1; enoyl-CoA hydratase / 3-hydroxyacyl-CoA dehydrogenase / 3,2-trans-enoyl-CoA isomerase: EHHADH; enoyl-CoA hydratase / long-chain 3-hydroxyacyl-CoA dehydrogenase: HADHA.
* (3S)-3-Hydroxyadipyl-CoA <=> 3-Oxoadipyl-CoA. (3S)-3-Hydroxyadipyl-CoA + NAD+ <=> 3-Oxoadipyl-CoA + NADH + H+ (R06941, EC 1.1.1.35). Catalysed by 3-hydroxyacyl-CoA dehydrogenase: HADH; enoyl-CoA hydratase / 3-hydroxyacyl-CoA dehydrogenase / 3,2-trans-enoyl-CoA isomerase: EHHADH.
* Oxaloacetate <=> L-Aspartate. L-Aspartate + 2-Oxoglutarate <=> Oxaloacetate + L-Glutamate (R00355, EC 2.6.1.1). Catalysed by aspartate aminotransferase, mitochondrial: GOT2 (138726464).
* Pyruvate <=> L-Alanine. L-Alanine + 2-Oxoglutarate <=> Pyruvate + L-Glutamate (R00258, EC 2.6.1.2). Catalysed by alanine transaminase: GPT2 (138726813).
* Acetate <=> Acetyl-CoA. ATP + Acetate + CoA <=> AMP + Diphosphate + Acetyl-CoA (R00235, EC 6.2.1.1). Catalysed by acetyl-CoA synthetase: ACSS1 (138717393), 138721429, ACSS2 (138728405).
* (2R)-3-Sulfolactate <=> 3-Sulfopyruvate. (2R)-3-Sulfolactate + NAD+ <=> 3-Sulfopyruvate + NADH + H+ (R07136, EC 1.1.1.37). Catalysed by malate dehydrogenase: MDH1; malate dehydrogenase: MDH2.
* 3-Oxopropanoate <=> Acetyl-CoA. 3-Oxopropanoate + CoA + NAD+ <=> Acetyl-CoA + CO2 + NADH + H+ (R00705, EC 1.2.1.18, 1.2.1.27). Catalysed by malonate-semialdehyde dehydrogenase (acetylating) / methylmalonate-semialdehyde dehydrogenase: ALDH6A1 (138721425).
* 3-Oxopropanoate <=> Acetyl-CoA. 3-Oxopropanoate + CoA + NADP+ <=> Acetyl-CoA + CO2 + NADPH + H+ (R00706, EC 1.2.1.18). Catalysed by malonate-semialdehyde dehydrogenase (acetylating) / methylmalonate-semialdehyde dehydrogenase: ALDH6A1.
* Glycerone <=> Glycerone phosphate. ATP + Glycerone <=> ADP + Glycerone phosphate (R01011, EC 2.7.1.29). Catalysed by triose/dihydroxyacetone kinase / FAD-AMP lyase (cyclizing): TKFC (138720854).
* D-Fructose 6-phosphate <=> D-Fructose 1,6-bisphosphate. ATP + D-Fructose 6-phosphate <=> ADP + D-Fructose 1,6-bisphosphate (R00756, EC 2.7.1.11). Catalysed by 6-phosphofructokinase 1: PFKP (138721851), PFKL (138724857), PFKM (138732845).
* Acetaldehyde <=> Acetate. Acetaldehyde + NAD+ + H2O <=> Acetate + NADH + H+ (R00710, EC 1.2.1.3). Catalysed by aldehyde dehydrogenase (NAD+): 138729465; aldehyde dehydrogenase family 9 member A1: ALDH9A1 (138723543).
* Acetaldehyde <=> Acetate. Acetaldehyde + NADP+ + H2O <=> Acetate + NADPH + H+ (R00711, EC 1.2.1.5). Catalysed by aldehyde dehydrogenase (NAD(P)+): 138720858.
* Ethylene oxide <=> Ethylene glycol. Ethylene oxide + H2O <=> Ethylene glycol (R05842, EC 3.3.2.10). Catalysed by soluble epoxide hydrolase / lipid-phosphate phosphatase: EPHX2 (138717239).
* Glycolate <=> Glyoxylate. Glycolate + NADP+ <=> Glyoxylate + NADPH + H+ (R00465, EC 1.1.1.79). Catalysed by glyoxylate/hydroxypyruvate reductase: GRHPR.
* Glycolate <=> Glyoxylate. Glycolate + Oxygen <=> Glyoxylate + Hydrogen peroxide (R00475, EC 1.1.3.15). Catalysed by (S)-2-hydroxy-acid oxidase: HAO2 (138716724), HAO1 (138717014).
* Succinate <=> Succinyl-CoA. ITP + Succinate + CoA <=> IDP + Orthophosphate + Succinyl-CoA (R00727, EC 6.2.1.4). Catalysed by succinyl-CoA synthetase alpha subunit: SUCLG1 (138720360); succinyl-CoA synthetase beta subunit: SUCLG2 (138725384), SUCLA2 (138733973).
* Fumarate + Acetoacetate <=> 4-Fumarylacetoacetate. Acetoacetate + Fumarate <=> 4-Fumarylacetoacetate + H2O (R01364, EC 3.7.1.2). Catalysed by fumarylacetoacetase: FAH (138725627).
* Pyruvate <=> Phosphoenolpyruvate. ATP + Pyruvate <=> ADP + Phosphoenolpyruvate (R00200, EC 2.7.1.40). Catalysed by pyruvate kinase: PKM (138725573).
* Pyruvate <=> Acetyl-CoA. Pyruvate + CoA + NAD+ <=> Acetyl-CoA + CO2 + NADH + H+ (R00209, EC 1.2.1.104). Catalysed by pyruvate dehydrogenase E1 component subunit beta: PDHB (138725285); dihydrolipoyl dehydrogenase: DLD (138735050); pyruvate dehydrogenase E2 component (dihydrolipoyllysine-residue acetyltransferase): DLAT (138730967).
* Succinate semialdehyde <=> Succinate. Succinate semialdehyde + NAD+ + H2O <=> Succinate + NADH + H+ (R00713, EC 1.2.1.24). Catalysed by succinate-semialdehyde dehydrogenase: ALDH5A1 (138718668).
* Oxaloacetate <=> Phosphoenolpyruvate. GTP + Oxaloacetate <=> GDP + Phosphoenolpyruvate + CO2 (R00431, EC 4.1.1.32). Catalysed by phosphoenolpyruvate carboxykinase (GTP): PCK1 (138728505).
* Oxaloacetate <=> Phosphoenolpyruvate. ITP + Oxaloacetate <=> IDP + Phosphoenolpyruvate + CO2 (R00726, EC 4.1.1.32). Catalysed by phosphoenolpyruvate carboxykinase (GTP): PCK1.
* L-Glutamate <=> 2-Oxoglutarate. L-Glutamate + NAD+ + H2O <=> 2-Oxoglutarate + Ammonia + NADH + H+ (R00243, EC 1.4.1.3). Catalysed by glutamate dehydrogenase (NAD(P)+): GLUD1.
* 2-Oxoglutarate <=> Succinyl-CoA. 2-Oxoglutarate + CoA + NAD+ <=> Succinyl-CoA + CO2 + NADH + H+ (R08549, EC 1.2.1.105). Catalysed by 2-oxoglutarate dehydrogenase E1 component: OGDHL (138724209), OGDH (138731567); dihydrolipoyl dehydrogenase: DLD; 2-oxoglutarate dehydrogenase E2 component (dihydrolipoamide succinyltransferase): DLST (138721470).
* L-Glutamate <=> 4-Aminobutanoate. L-Glutamate <=> 4-Aminobutanoate + CO2 (R00261, EC 4.1.1.15). Catalysed by glutamate decarboxylase: GAD2 (138721901), GAD1 (138722673).
* L-Glutamate <=> L-Glutamyl-tRNA(Glu). tRNA(Glu) + L-Glutamate + ATP <=> L-Glutamyl-tRNA(Glu) + Diphosphate + AMP (R05578, EC 6.1.1.17). Catalysed by glutamyl-tRNA synthetase: EARS2 (138727467); bifunctional glutamyl/prolyl-tRNA synthetase: EPRS1 (138718307).
* 5-Aminolevulinate <=> Porphobilinogen. 2 5-Aminolevulinate <=> Porphobilinogen + 2 H2O (R00036, EC 4.2.1.24). Catalysed by porphobilinogen synthase: ALAD (138729401).
* Porphobilinogen <=> Hydroxymethylbilane. 4 Porphobilinogen + H2O <=> Hydroxymethylbilane + 4 Ammonia (R00084, EC 2.5.1.61). Catalysed by hydroxymethylbilane synthase: HMBS (138730970).
* Hydroxymethylbilane <=> Uroporphyrinogen III. Hydroxymethylbilane <=> Uroporphyrinogen III + H2O (R03165, EC 4.2.1.75). Catalysed by uroporphyrinogen-III synthase: UROS (138724168).
* Isocitrate <=> 2-Oxoglutarate. Isocitrate + NAD+ <=> 2-Oxoglutarate + CO2 + NADH + H+ (R00709, EC 1.1.1.41). Catalysed by isocitrate dehydrogenase (NAD+): IDH3B (138720460), IDH3A (138725840).
* D-Ribose 5-phosphate <=> 5-Phospho-alpha-D-ribose 1-diphosphate. ATP + D-Ribose 5-phosphate <=> AMP + 5-Phospho-alpha-D-ribose 1-diphosphate (R01049, EC 2.7.6.1). Catalysed by ribose-phosphate pyrophosphokinase: PRPS1 (138726086), PRPS2 (138730131).
* L-Pipecolate <=> (S)-2,3,4,5-Tetrahydropyridine-2-carboxylate. L-Pipecolate + Oxygen <=> (S)-2,3,4,5-Tetrahydropyridine-2-carboxylate + Hydrogen peroxide (R02204, EC 1.5.3.7). Catalysed by sarcosine oxidase / L-pipecolate oxidase: PIPOX (138729785).
* 2-Phospho-D-glycerate <=> 3-Phospho-D-glycerate (R01518, EC 5.4.2.11). Catalysed by bisphosphoglycerate/phosphoglycerate mutase: BPGM (138722708).
* Homogentisate <=> 4-Maleylacetoacetate. Homogentisate + Oxygen <=> 4-Maleylacetoacetate (R02519, EC 1.13.11.5). Catalysed by homogentisate 1,2-dioxygenase: HGD (138725830).
* 4-Maleylacetoacetate <=> 4-Fumarylacetoacetate (R03181, EC 5.2.1.2). Catalysed by maleylacetoacetate isomerase: GSTZ1 (138721478).
* 3-Fumarylpyruvate <=> Fumarate + Pyruvate. 3-Fumarylpyruvate + H2O <=> Fumarate + Pyruvate (R01085, EC 3.7.1.5). Catalysed by acylpyruvate hydrolase: FAHD1 (138727355).
* Gentisate aldehyde <=> 2,5-Dihydroxybenzoate. 2,5-Dihydroxybenzoate + Hydrogen peroxide <=> Gentisate aldehyde + Oxygen + H2O (R02657, EC 1.2.3.1). Catalysed by aldehyde oxidase: AOX1 (138722581).
* S-(Hydroxymethyl)glutathione <=> S-Formylglutathione. S-(Hydroxymethyl)glutathione + NAD+ <=> S-Formylglutathione + NADH + H+ (R06983, EC 1.1.1.284). Catalysed by S-(hydroxymethyl)glutathione dehydrogenase / alcohol dehydrogenase: 138719961.
* S-Formylglutathione <=> Formate. S-Formylglutathione + H2O <=> Formate + Glutathione (R00527, EC 3.1.2.12). Catalysed by S-formylglutathione hydrolase: ESD (138733714).
* 5-Methyltetrahydrofolate <=> 5,10-Methylenetetrahydrofolate. 5-Methyltetrahydrofolate + NADP+ <=> 5,10-Methylenetetrahydrofolate + NADPH + H+ (R01224, EC 1.5.1.53). Catalysed by methylenetetrahydrofolate reductase (NADPH): MTHFR (138730095).
* D-Gluconic acid <=> 6-Phospho-D-gluconate. ATP + D-Gluconic acid <=> ADP + 6-Phospho-D-gluconate (R01737, EC 2.7.1.12). Catalysed by gluconokinase: IDNK (138733125).
* Xanthine <=> Urate. Xanthine + NAD+ + H2O <=> Urate + NADH + H+ (R02103, EC 1.17.1.4). Catalysed by xanthine dehydrogenase/oxidase: XDH (138718335).
* Urate <=> 5-Hydroxyisourate. Urate + Oxygen + H2O <=> 5-Hydroxyisourate + Hydrogen peroxide (R02106, EC 1.7.3.3). Catalysed by urate oxidase: 138723602.
* Ammonia <=> L-Glutamine. ATP + L-Glutamate + Ammonia <=> ADP + Orthophosphate + L-Glutamine (R00253, EC 6.3.1.2). Catalysed by glutamine synthetase: GLUL (138723528), 138729221.
* 1,3,7-Trimethyluric acid <=> 3,6,8-Trimethylallantoin. 1,3,7-Trimethyluric acid + Oxygen + 2 H2O <=> 3,6,8-Trimethylallantoin + CO2 + Hydrogen peroxide (R07981, EC 1.7.3.3). Catalysed by urate oxidase: 138723602.
* 3'-Phosphoadenylyl sulfate <=> Adenylyl sulfate. 3'-Phosphoadenylyl sulfate + H2O <=> Adenylyl sulfate + Orthophosphate (R00508, EC 3.1.3.7). Catalysed by 3'(2'), 5'-bisphosphate nucleotidase: BPNT1 (138718303); Golgi-resident PAP phosphatase: BPNT2 (138719144).
* Hydrogen sulfide <=> S-Sulfanylglutathione. Hydrogen sulfide + Glutathione + Quinone <=> S-Sulfanylglutathione + Hydroquinone (R11929, EC 1.8.5.8). Catalysed by eukaryotic sulfide quinone oxidoreductase: SQOR (138725789).
* UDP-glucose <=> UDP-glucuronate. UDP-glucose + H2O + 2 NAD+ <=> UDP-glucuronate + 2 NADH + 2 H+ (R00286, EC 1.1.1.22). Catalysed by UDPglucose 6-dehydrogenase: UGDH (138720215).
* O-Phospho-L-serine <=> L-Serine. O-Phospho-L-serine + H2O <=> L-Serine + Orthophosphate (R00582, EC 3.1.3.3). Catalysed by phosphoserine phosphatase: PSPH (138729620).
* Ethanol <=> Acetaldehyde. Ethanol + NADP+ <=> Acetaldehyde + NADPH + H+ (R00746, EC 1.1.1.2). Catalysed by alcohol dehydrogenase (NADP+): AKR1A1 (138723671).
* Ethanol <=> Acetaldehyde. Ethanol + NAD+ <=> Acetaldehyde + NADH + H+ (R00754, EC 1.1.1.1). Catalysed by S-(hydroxymethyl)glutathione dehydrogenase / alcohol dehydrogenase: 138719961.
* D-Fructose 1-phosphate <=> Glycerone phosphate. D-Fructose 1-phosphate <=> Glycerone phosphate + D-Glyceraldehyde (R02568, EC 4.1.2.13). Catalysed by fructose-bisphosphate aldolase, class I: ALDOC, ALDOB, ALDOA.
* alpha-D-Glucose <=> beta-D-Glucose (R01602, EC 5.1.3.3). Catalysed by aldose 1-epimerase: GALM (138718394).
* beta-D-Glucose <=> beta-D-Glucose 6-phosphate. ATP + beta-D-Glucose <=> ADP + beta-D-Glucose 6-phosphate (R01600, EC 2.7.1.2). Catalysed by glucokinase: GCK (138731538).
* alpha-D-Glucose <=> alpha-D-Glucose 6-phosphate. ATP + alpha-D-Glucose <=> ADP + alpha-D-Glucose 6-phosphate (R01786, EC 2.7.1.2). Catalysed by glucokinase: GCK.
* D-Glucose 1-phosphate <=> alpha-D-Glucose 6-phosphate (R00959, EC 5.4.2.2). Catalysed by phosphoglucomutase: PGM1 (138723065).
* Butanoyl-CoA <=> Crotonoyl-CoA. Butanoyl-CoA + FAD <=> FADH2 + Crotonoyl-CoA (R01175, EC 1.3.8.1). Catalysed by butyryl-CoA dehydrogenase: ACADS (138728251).
* Benzoyl phosphate <=> Benzoate. Benzoyl phosphate + H2O <=> Benzoate + Orthophosphate (R01421, EC 3.6.1.7). Catalysed by acylphosphatase: ACYP2 (138717045), ACYP1 (138720701).
* Pyridoxal <=> 4-Pyridoxate. Pyridoxal + Oxygen + H2O <=> 4-Pyridoxate + Hydrogen peroxide (R01709, EC 1.2.3.1). Catalysed by aldehyde oxidase: AOX1.
* 6-Hydroxyhexanoic acid <=> Adipate semialdehyde. 6-Hydroxyhexanoic acid + NADP+ <=> Adipate semialdehyde + NADPH + H+ (R05231, EC 1.1.1.2). Catalysed by alcohol dehydrogenase (NADP+): AKR1A1.
* 3-Hydroxy-3-(4-methylpent-3-en-1-yl)glutaryl-CoA <=> 7-Methyl-3-oxo-6-octenoyl-CoA. 3-Hydroxy-3-(4-methylpent-3-en-1-yl)glutaryl-CoA <=> 7-Methyl-3-oxo-6-octenoyl-CoA + Acetate (R08090, EC 4.1.3.4). Catalysed by hydroxymethylglutaryl-CoA lyase: HMGCL (138730219).
* 3-Hydroxy-5-methylhex-4-enoyl-CoA <=> 5-Methyl-3-oxo-4-hexenoyl-CoA. 3-Hydroxy-5-methylhex-4-enoyl-CoA + NAD+ <=> 5-Methyl-3-oxo-4-hexenoyl-CoA + NADH + H+ (R08094, EC 1.1.1.35). Catalysed by 3-hydroxyacyl-CoA dehydrogenase: HADH.
* O-Phospho-L-serine <=> 3-Phosphonooxypyruvate. O-Phospho-L-serine + 2-Oxoglutarate <=> 3-Phosphonooxypyruvate + L-Glutamate (R04173, EC 2.6.1.52). Catalysed by phosphoserine aminotransferase: PSAT1 (138733552).
* Chloroacetaldehyde <=> Chloroacetic acid. Chloroacetaldehyde + NAD+ + H2O <=> Chloroacetic acid + NADH + H+ (R05286, EC 1.2.1.3). Catalysed by aldehyde dehydrogenase (NAD+): 138729465.
* trans-3-Chloro-2-propene-1-ol <=> trans-3-Chloroallyl aldehyde. trans-3-Chloro-2-propene-1-ol + NAD+ <=> trans-3-Chloroallyl aldehyde + NADH + H+ (R05233, EC 1.1.1.1). Catalysed by S-(hydroxymethyl)glutathione dehydrogenase / alcohol dehydrogenase: 138719961.
* trans-3-Chloroallyl aldehyde <=> trans-3-Chloroacrylic acid. trans-3-Chloroallyl aldehyde + H2O <=> trans-3-Chloroacrylic acid + 2 H+ (R05237, EC 1.2.1.3). Catalysed by aldehyde dehydrogenase (NAD+): 138729465.
* cis-3-Chloro-2-propene-1-ol <=> cis-3-Chloroallyl aldehyde. cis-3-Chloro-2-propene-1-ol + NAD+ <=> cis-3-Chloroallyl aldehyde + NADH + H+ (R05234, EC 1.1.1.1). Catalysed by S-(hydroxymethyl)glutathione dehydrogenase / alcohol dehydrogenase: 138719961.
* cis-3-Chloroallyl aldehyde <=> cis-3-Chloroacrylic acid. cis-3-Chloroallyl aldehyde + H2O <=> cis-3-Chloroacrylic acid + 2 H+ (R05238, EC 1.2.1.3). Catalysed by aldehyde dehydrogenase (NAD+): 138729465.
* Phenylacetaldehyde <=> Phenylacetic acid. Phenylacetaldehyde + NAD+ + H2O <=> Phenylacetic acid + NADH + H+ (R02536, EC 1.2.1.5). Catalysed by aldehyde dehydrogenase (NAD(P)+): 138720858.
* Phenylacetaldehyde <=> Phenylacetic acid. Phenylacetaldehyde + NADP+ + H2O <=> Phenylacetic acid + NADPH + H+ (R02537, EC 1.2.1.5). Catalysed by aldehyde dehydrogenase (NAD(P)+): 138720858.
* 1-Hydroxymethylnaphthalene <=> 1-Naphthaldehyde. 1-Hydroxymethylnaphthalene + NAD+ <=> 1-Naphthaldehyde + NADH + H+ (R06917, EC 1.1.1.1). Catalysed by S-(hydroxymethyl)glutathione dehydrogenase / alcohol dehydrogenase: 138719961.
* (2-Naphthyl)methanol <=> 2-Naphthaldehyde. (2-Naphthyl)methanol + NAD+ <=> 2-Naphthaldehyde + NADH + H+ (R06927, EC 1.1.1.1). Catalysed by S-(hydroxymethyl)glutathione dehydrogenase / alcohol dehydrogenase: 138719961.

[Other genes on the map]
* AMACR (138733161): alpha-methylacyl-CoA racemase [K01796; EC 5.1.99.4]

The pathway described above: Microbial metabolism in diverse environments - Phaenicophaeus curvirostris (chestnut-breasted malkoha)
KEGG pathway pcur01120
Class: Pathway map

[Modules complete in this genome]
* Pentose phosphate pathway, oxidative phase, glucose-6P => ribulose-5P (M00006)
* Pentose phosphate pathway, non-oxidative phase, fructose-6P => ribose-5P (M00007)
